One subsystem of 1196162.3 (emmamglass/PATHGENN), a genome-scale metabolic model of Listeria monocytogenes serotype 4b str. 10-0809: 16 reactions and 64 genes.
The model file names no subsystems; reactions are grouped by the subsystem or pathway that their identifiers have in BiGG, VMH, KEGG or MetaCyc, so a group may be only a fragment of its pathway.
Identifiers like lmf:LMOf2365_2020 are KEGG genes, often of other species, which seem to stand in for this genome's matching genes.

1. Protein-N(pai)-phosphohistidine:sugar N(pai)-phosphotransferase, EC 2.7.1.69
   beta-D-Mannose + Protein N-pros-phosphohistidine <=> D-mannose-6-phosphate + Protein histidine  (cytosol)
   Genes: lmf:LMOf2365_2020 or lmf:LMOf2365_0024 or bcl:ABC4073 or lmo:lmo0781 or lmn:LM5578_2998 or ljf:FI9785_1601 or brb:EH207_09350 or bcir:C2I06_15495 or lmf:LMOf2365_0799 or lmf:LMOf2365_0026 or stea:C0679_01790 or lmt:LMRG_02346 or lmo:lmo0096 or lmo:lmo0784 or lmo:lmo0098

2. D-mannose-6-phosphate aldose-ketose-isomerase, EC 5.3.1.8
   D-mannose-6-phosphate <=> 6-O-phosphonato-beta-D-fructofuranose  (cytosol)
   Genes: lmf:LMOf2365_2143 or obt:OPIT5_14900

3. ATP:D-fructose 6-phosphotransferase, EC 2.7.1.1, 2.7.1.4
   ATP + D-Fructose <=> ADP + H+ + 6-O-phosphonato-beta-D-fructofuranose  (cytosol)
   Genes: lmf:LMOf2365_0829

4. D-Mannose 6-phosphate 1,6-phosphomutase, EC 5.4.2.8
   D-Mannose1-phosphate <=> D-mannose-6-phosphate  (cytosol)
   Genes: lmf:LMOf2365_1901 or lmf:LMOf2365_0882

5. Protein-N(pai)-phosphohistidine:sugar N(pai)-phosphotransferase, EC 2.7.1.69
   D-Fructose + Protein N-pros-phosphohistidine <=> Protein histidine + D-fructose-1-phosphate  (cytosol)
   Genes: lmf:LMOf2365_0660 or lmc:Lm4b_02160 or lmt:LMRG_00093 or lmo:lmo0427 or lmf:LMOf2365_0442 or tit:Thit_2024 or lmf:LMOf2365_2305 or lmn:LM5578_2338 or lmog:BN389_03810 or lmc:Lm4b_02161 or lmf:LMOf2365_2720 or lmc:Lm4b_00423 or lmf:LMOf2365_0444 or lmc:Lm4b_00377 or lmog:BN389_04260 or gwc:GWCH70_3394

6. D-Fructose 1-phosphate D-glyceraldehyde-3-phosphate-lyase, EC 4.1.2.13
   D-fructose-1-phosphate <=> D-Glyceraldehyde + Glycerone-phosphate  (cytosol)
   Genes: lmf:LMOf2365_2168 or lmf:LMOf2365_2167 or lmf:LMOf2365_0379

7. L-Rhamnulose-1-phosphate lactaldehyde-lyase, EC 4.1.2.19
   L-Rhamnulose 1-phosphate <=> L-Lactaldehyde + Glycerone-phosphate  (cytosol)
   Genes: lmf:LMOf2365_2837

8. L-Fuculose-1-Phosphate Lactaldehyde-Lyase, EC 4.1.2.17
   L-Fuculose1-phosphate <=> Glycerone-phosphate + L-Lactaldehyde  (cytosol)
   Genes: lmf:LMOf2365_2126

9. Fructose-1-Phosphate Kinase, EC 2.7.1.56
   ATP + D-fructose-1-phosphate <=> ADP + H+ + D-fructose-1,6-bisphosphate  (cytosol)
   Genes: lmf:LMOf2365_2127 or lmf:LMOf2365_2306

10. Protein-N(pai)-phosphohistidine:sugar N(pai)-phosphotransferase, EC 2.7.1.69
   D-Mannitol + Protein N-pros-phosphohistidine <=> 1-O-phosphonato-D-mannitol + Protein histidine  (cytosol)
   Genes: lmf:LMOf2365_2785 or lmf:LMOf2365_2787 or dat:HRM2_08670

11. Protein-N(pai)-phosphohistidine:sugar N(pai)-phosphotransferase, EC 2.7.1.69
   Sorbitol + Protein N-pros-phosphohistidine <=> D-mannitol-1-phosphate + Protein histidine  (cytosol)
   Genes: lmf:LMOf2365_0572 or lmf:LMOf2365_0571 or lmf:LMOf2365_0573

12. D-Allose-6-Phosphate Aldose-Ketose-Isomerase, EC 5.3.1.-
   D-Allose 6-phosphate <=> Allulose 6-phosphate  (cytosol)
   Genes: lmf:LMOf2365_0365 or lmf:LMOf2365_2654 or lmf:LMOf2365_0527 or twi:Thewi_0157 or lmt:LMRG_02207

13. beta-D-Fructan fructohydrolase, EC 3.2.1.80
   Levan + H2O <=> D-Fructose  (cytosol)
   Genes: lca:LSEI_0564 or lmal:LM596_10215 or lpap:LBPC_0342 or cpat:CLPA_c07400 or lpi:LBPG_02559

14. D-Glucitol:NAD+ 2-oxidoreductase, EC 1.1.1.124, 1.1.1.138, 1.1.1.14
   Sorbitol + NAD <=> NADH + H+ + D-Fructose  (cytosol)
   Genes: lmf:LMOf2365_0535 or lmf:LMOf2365_2644 or lmf:LMOf2365_2643

15. L-Rhamnose ketol-isomerase, EC 5.3.1.14
   alpha-L-Rhamnose <=> L-Rhamnulose  (cytosol)
   Genes: lmf:LMOf2365_2838

16. ATP:L-rhamnulose 1-phosphotransferase, EC 2.7.1.5
   L-Rhamnulose + ATP <=> ADP + H+ + L-Rhamnulose 1-phosphate  (cytosol)
   Genes: lmf:LMOf2365_2839

Genes: lmf:LMOf2365_2143, obt:OPIT5_14900, lmf:LMOf2365_2168, lmf:LMOf2365_2167, lmf:LMOf2365_0379, lmf:LMOf2365_0660, lmc:Lm4b_02160, lmt:LMRG_00093, lmo:lmo0427, lmf:LMOf2365_0442, tit:Thit_2024, lmf:LMOf2365_2305, lmn:LM5578_2338, lmog:BN389_03810, lmc:Lm4b_02161, lmf:LMOf2365_2720, lmc:Lm4b_00423, lmf:LMOf2365_0444, lmc:Lm4b_00377, lmog:BN389_04260, gwc:GWCH70_3394, lmf:LMOf2365_2020, lmf:LMOf2365_0024, bcl:ABC4073, lmo:lmo0781, lmn:LM5578_2998, ljf:FI9785_1601, brb:EH207_09350, bcir:C2I06_15495, lmf:LMOf2365_0799, lmf:LMOf2365_0026, stea:C0679_01790, lmt:LMRG_02346, lmo:lmo0096, lmo:lmo0784, lmo:lmo0098, lmf:LMOf2365_0365, lmf:LMOf2365_2654, lmf:LMOf2365_0527, twi:Thewi_0157, lmt:LMRG_02207, lca:LSEI_0564, lmal:LM596_10215, lpap:LBPC_0342, cpat:CLPA_c07400, lpi:LBPG_02559, lmf:LMOf2365_2837, lmf:LMOf2365_0535, lmf:LMOf2365_2644, lmf:LMOf2365_2643, lmf:LMOf2365_2785, lmf:LMOf2365_2787, dat:HRM2_08670, lmf:LMOf2365_1901, lmf:LMOf2365_0882, lmf:LMOf2365_0572, lmf:LMOf2365_0571, lmf:LMOf2365_0573, lmf:LMOf2365_2126, lmf:LMOf2365_2839, lmf:LMOf2365_0829, lmf:LMOf2365_2127, lmf:LMOf2365_2306, lmf:LMOf2365_2838

Subsystem: Fructose and mannose metabolism